Drug metabolism - other enzymes in Veillonella seminalis
Subsystem of 1502943.3 (emmamglass/ProbioticsAndWomensHealth), a genome-scale metabolic model of Veillonella seminalis. It holds 7 reactions and 6 genes.
The model file names no subsystems; reactions are grouped by the subsystem or pathway that their identifiers have in BiGG, VMH, KEGG or MetaCyc, so a group may be only a fragment of its pathway.
Gene identifiers with a prefix, such as pho:PH0307, appear to be sequence matches in KEGG and can belong to other species.

reaction | equation | compartment | EC | gene rule | PMID
rxn11766_c: 6-Methylthiopurine 5'-Monophosphate Ribonucleotide:Diphosphate Phospho-D-Ribosyltransferase | 6-Methylmercaptopurine + PRPP ⇌ 6-Methylthioinosine-5'-monophosphate + PPi + H+ | cytosol | 2.4.2.8 | vrm:44547418_00523 | -
rxn11765_c: 6-Thioinosine 5'-Monophosphate:Diphosphate Phospho-D-Ribosyltransferase | Mercaptopurine + PRPP ⇌ 6-Thioinosine 5'-monophosphate + PPi + H+ | cytosol | 2.4.2.8 | vrm:44547418_00523 | -
rxn11768_c: 6-thioinosine 5'-monophosphate:NAD+ oxidoreductase | H2O + NAD + 6-Thioinosine 5'-monophosphate ⇌ 6-Thioxanthine 5'-monophosphate + NADH + H+ | cytosol | 1.1.1.205 | pho:PH0307 or vdn:NCTC11831_00841 | -
rxn11772_c: 6-Thioxanthine 5'-Monophosphate:L-Glutamine Amido-Ligase (Amp-Forming) | 6-Thioxanthine 5'-monophosphate + H2O + ATP + L-Glutamine ⇌ 6-Thioguanosine monophosphate + PPi + AMP + L-Glutamate + 3 H+ | cytosol | 6.3.5.2 | med:MELS_1281 | -
rxn11773_c: 6-Thioguanosine Monophosphate:Diphosphate Phospho-D-Ribosyltransferase | Thioguanine + PRPP ⇌ PPi + H+ + 6-Thioguanosine monophosphate | cytosol | 2.4.2.8 | vrm:44547418_00523 | -
rxn15727_c: SN38 glucuronide glucuronosohydrolase | SN-38G + H2O ⇌ SN-38 + beta-D-Glucuronic acid | cytosol | 3.2.1.31 | lrg:LRHM_0050 | -
rxn11749_c: 5'-deoxy-5-fluorocytidine aminohydrolase | 5'-Deoxy-5-fluorocytidine + H2O + H+ ⇌ Doxifluridine + NH3 | cytosol | 3.5.4.5 | cpho:CPHO_03910 | -

Genes: med:MELS_1281, vrm:44547418_00523, pho:PH0307, vdn:NCTC11831_00841, lrg:LRHM_0050, cpho:CPHO_03910